A KEGG organism pathway
Organism: Rhodococcus erythropolis CCM2595 (Prokaryotes > Bacteria > Actinomycetota > Rhodococcus) (part 8 of 10)
The steps and any description are KEGG's general ones. This genome's genes are matched to them by orthology.

Further reactions:
- Folinic acid <=> 5,10-Methenyltetrahydrofolate. ATP + Folinic acid + H+ <=> ADP + Orthophosphate + 5,10-Methenyltetrahydrofolate (R02301, EC 6.3.3.2). Catalysed by 5-formyltetrahydrofolate cyclo-ligase: O5Y_20605.
- Tetrahydrofolate <=> 10-Formyltetrahydrofolate. L-Methionyl-tRNA + 10-Formyltetrahydrofolate <=> Tetrahydrofolate + N-Formylmethionyl-tRNA (R03940, EC 2.1.2.9). Catalysed by methionyl-tRNA formyltransferase: O5Y_04355, fmt (O5Y_13800).
- Tetrahydrofolate <=> 5,10-Methenyltetrahydrofolate. 5'-Phosphoribosylglycinamide + 5,10-Methenyltetrahydrofolate + H2O <=> 5'-Phosphoribosyl-N-formylglycinamide + Tetrahydrofolate (R04326, EC 2.1.2.2). Catalysed by phosphoribosylglycinamide formyltransferase 1: purN.
- Folate <=> Tetrahydrofolate. Tetrahydrofolate + 2 NADP+ <=> Folate + 2 NADPH + 2 H+ (R00940, EC 1.5.1.3). Catalysed by dihydrofolate reductase: O5Y_20965.
- Dihydrofolate <=> Folate. Dihydrofolate + NADP+ <=> Folate + NADPH + H+ (R02236, EC 1.5.1.3). Catalysed by dihydrofolate reductase: O5Y_20965.
- L-Methionine <=> Methanethiol. O-Acetyl-L-homoserine + Methanethiol <=> L-Methionine + Acetate (R00651, EC 2.5.1.49). Catalysed by O-acetylhomoserine (thiol)-lyase: O5Y_09625, O5Y_24425.
- Thiosulfate <=> Sulfite. Thiosulfate + Cyanide ion <=> Sulfite + Thiocyanate (R01931, EC 2.8.1.1). Catalysed by thiosulfate/3-mercaptopyruvate sulfurtransferase: O5Y_05700, O5Y_10140, O5Y_16710, O5Y_18490, O5Y_22785.
- Adenylyl sulfate <=> P1,P4-Bis(5'-adenosyl)tetraphosphate. Adenylyl sulfate + ATP <=> Sulfate + P1,P4-Bis(5'-adenosyl)tetraphosphate (R01618, EC 2.7.7.53). Catalysed by ATP adenylyltransferase: O5Y_13235.
- AMP <=> Adenosine. ATP + Adenosine <=> ADP + AMP (R00185, EC 2.7.1.20). Catalysed by adenosine kinase: O5Y_16525.
- Adenosine <=> Adenine. Adenosine + H2O <=> Adenine + D-Ribose (R01245, EC 3.2.2.1). Catalysed by purine nucleosidase: O5Y_14180.
- Adenosine <=> Adenine. Adenosine + Orthophosphate <=> Adenine + alpha-D-Ribose 1-phosphate (R01561, EC 2.4.2.1). Catalysed by purine-nucleoside phosphorylase: O5Y_09885; purine-nucleoside/S-methyl-5'-thioadenosine phosphorylase / adenosine deaminase: O5Y_16250.
- AMP <=> Adenine. AMP + Diphosphate <=> Adenine + 5-Phospho-alpha-D-ribose 1-diphosphate (R00190, EC 2.4.2.7). Catalysed by adenine phosphoribosyltransferase: O5Y_13370.
- P1,P4-Bis(5'-adenosyl)tetraphosphate <=> ADP. ADP + ATP <=> Orthophosphate + P1,P4-Bis(5'-adenosyl)tetraphosphate (R00126, EC 2.7.7.53). Catalysed by ATP adenylyltransferase: O5Y_13235.
- ATP <=> AMP. ATP + H2O <=> AMP + Diphosphate (R00087, EC 3.6.1.9). Catalysed by nucleoside triphosphate diphosphatase: O5Y_20145.
- ATP <=> 3',5'-Cyclic AMP. ATP <=> 3',5'-Cyclic AMP + Diphosphate (R00089, EC 4.6.1.1). Catalysed by adenylate cyclase: O5Y_04850, O5Y_07040, O5Y_23950.
- 3',5'-Cyclic AMP <=> AMP. 3',5'-Cyclic AMP + H2O <=> AMP (R00191, EC 3.1.4.53). Catalysed by 3',5'-cyclic-AMP phosphodiesterase: O5Y_18955.
- dATP <=> dADP. dATP + Pyruvate <=> dADP + Phosphoenolpyruvate (R01138, EC 2.7.1.40). Catalysed by pyruvate kinase: O5Y_15405.
- dADP <=> dAMP. ATP + dAMP <=> ADP + dADP (R01547, EC 2.7.4.3). Catalysed by adenylate kinase: adk.
- dAMP <=> Deoxyadenosine. dAMP + H2O <=> Deoxyadenosine + Orthophosphate (R02088, EC 3.1.3.5). Catalysed by 5'-nucleotidase: O5Y_01490, O5Y_06745; 5'-nucleotidase: O5Y_06870.
- Deoxyadenosine <=> Deoxyinosine. Deoxyadenosine + H2O <=> Deoxyinosine + Ammonia (R02556, EC 3.5.4.4). Catalysed by adenosine deaminase: O5Y_09845.
- Deoxyadenosine <=> Adenine. Deoxyadenosine + Orthophosphate <=> Adenine + 2-Deoxy-D-ribose 1-phosphate (R02557, EC 2.4.2.1). Catalysed by purine-nucleoside phosphorylase: O5Y_09885.
- Dimethyl sulfone <=> Methanesulfonic acid. Dimethyl sulfone + 2 Reduced FMN + 2 Oxygen <=> Methanesulfonic acid + Formaldehyde + 2 FMN + 2 H2O (R10203, EC 1.14.14.35). Catalysed by dimethylsulfone monooxygenase: O5Y_26275.
- Methanesulfonic acid <=> Sulfite. Methanesulfonic acid + Reduced FMN + Oxygen <=> FMN + Sulfite + H2O + Formaldehyde (R10206, EC 1.14.14.34, 1.14.14.5). Catalysed by FMN reductase: O5Y_23105; alkanesulfonate monooxygenase: O5Y_16700, O5Y_25355, O5Y_28195, O5Y_28200.
- Cob(I)yrinate a,c diamide <=> Adenosyl cobyrinate a,c diamide. Cob(I)yrinate a,c diamide + ATP <=> Adenosyl cobyrinate a,c diamide + Triphosphate (R05220, EC 2.5.1.17). Catalysed by cob(I)alamin adenosyltransferase: O5Y_18095; cob(I)alamin adenosyltransferase: O5Y_11960.
- 1-(5'-Phosphoribosyl)-5-amino-4-imidazolecarboxamide <=> 5-Amino-4-imidazolecarboxyamide. 1-(5'-Phosphoribosyl)-5-amino-4-imidazolecarboxamide + Diphosphate <=> 5-Amino-4-imidazolecarboxyamide + 5-Phospho-alpha-D-ribose 1-diphosphate (R04378, EC 2.4.2.7). Catalysed by adenine phosphoribosyltransferase: O5Y_13370.
- Inosine <=> Hypoxanthine. Inosine + H2O <=> Hypoxanthine + D-Ribose (R01770, EC 3.2.2.1). Catalysed by purine nucleosidase: O5Y_14180.
- Hypoxanthine <=> Adenine. Adenine + H2O <=> Hypoxanthine + Ammonia (R01244, EC 3.5.4.2). Catalysed by adenine deaminase: O5Y_19180.
- Hypoxanthine <=> Deoxyinosine. Deoxyinosine + Orthophosphate <=> Hypoxanthine + 2-Deoxy-D-ribose 1-phosphate (R02748, EC 2.4.2.1). Catalysed by purine-nucleoside phosphorylase: O5Y_09885.
- IMP <=> Hypoxanthine. IMP + Diphosphate <=> Hypoxanthine + 5-Phospho-alpha-D-ribose 1-diphosphate (R01132, EC 2.4.2.8). Catalysed by hypoxanthine phosphoribosyltransferase: O5Y_02985.
- IMP <=> GMP. IMP + Ammonia + NADP+ <=> GMP + NADPH + H+ (R01134, EC 1.7.1.7). Catalysed by GMP reductase: O5Y_14210.
- Dimethylallyl diphosphate <=> tRNA containing 6-isopentenyladenosine. Dimethylallyl diphosphate + tRNA adenine <=> Diphosphate + tRNA containing 6-isopentenyladenosine (R01122, EC 2.5.1.75). Catalysed by tRNA dimethylallyltransferase: miaA (O5Y_12700).
- 3-Methyl-2-oxobutanoic acid <=> L-Valine. L-Valine + Pyruvate <=> 3-Methyl-2-oxobutanoic acid + L-Alanine (R01215, EC 2.6.1.66). Catalysed by alanine-synthesizing transaminase: O5Y_04740, O5Y_06255.
- 3-Methyl-2-oxobutanoic acid <=> L-Valine. L-Valine + H2O + NAD+ <=> 3-Methyl-2-oxobutanoic acid + Ammonia + NADH + H+ (R01434, EC 1.4.1.23). Catalysed by valine dehydrogenase (NAD+): O5Y_18650.
- 3-Methyl-2-oxobutanoic acid <=> [Dihydrolipoyllysine-residue (2-methylpropanoyl)transferase] S-(2-methylpropanoyl)dihydrolipoyllysine. 3-Methyl-2-oxobutanoic acid + Enzyme N6-(lipoyl)lysine <=> [Dihydrolipoyllysine-residue (2-methylpropanoyl)transferase] S-(2-methylpropanoyl)dihydrolipoyllysine + CO2 (R01701, EC 1.2.4.4). Catalysed by 2-oxoisovalerate dehydrogenase E1 component subunit alpha: O5Y_18520, O5Y_28690; 2-oxoisovalerate dehydrogenase E1 component subunit beta: O5Y_18525, O5Y_28685.
- 2-Oxobutanoate <=> 2-(alpha-Hydroxypropyl)thiamine diphosphate. 2-Oxobutanoate + Thiamin diphosphate <=> 2-(alpha-Hydroxypropyl)thiamine diphosphate + CO2 (R10996, EC 1.2.4.4). Catalysed by 2-oxoisovalerate dehydrogenase E1 component subunit alpha: O5Y_18520, O5Y_28690; 2-oxoisovalerate dehydrogenase E1 component subunit beta: O5Y_18525, O5Y_28685.
- 2-(alpha-Hydroxypropyl)thiamine diphosphate <=> Enzyme N6-(S-propyldihydrolipoyl)lysine. 2-(alpha-Hydroxypropyl)thiamine diphosphate + Enzyme N6-(lipoyl)lysine <=> Enzyme N6-(S-propyldihydrolipoyl)lysine + Thiamin diphosphate (R10997, EC 1.2.4.4). Catalysed by 2-oxoisovalerate dehydrogenase E1 component subunit alpha: O5Y_18520, O5Y_28690; 2-oxoisovalerate dehydrogenase E1 component subunit beta: O5Y_18525, O5Y_28685.
- (S)-3-Methyl-2-oxopentanoic acid <=> [Dihydrolipoyllysine-residue (2-methylpropanoyl)transferase] S-(2-methylbutanoyl)dihydrolipoyllysine. (S)-3-Methyl-2-oxopentanoic acid + Enzyme N6-(lipoyl)lysine <=> [Dihydrolipoyllysine-residue (2-methylpropanoyl)transferase] S-(2-methylbutanoyl)dihydrolipoyllysine + CO2 (R04225, EC 1.2.4.4). Catalysed by 2-oxoisovalerate dehydrogenase E1 component subunit alpha: O5Y_18520, O5Y_28690; 2-oxoisovalerate dehydrogenase E1 component subunit beta: O5Y_18525, O5Y_28685.
- (S)-2-Methylbutanoyl-CoA <=> [Dihydrolipoyllysine-residue (2-methylpropanoyl)transferase] S-(2-methylbutanoyl)dihydrolipoyllysine. (S)-2-Methylbutanoyl-CoA + Enzyme N6-(dihydrolipoyl)lysine <=> CoA + [Dihydrolipoyllysine-residue (2-methylpropanoyl)transferase] S-(2-methylbutanoyl)dihydrolipoyllysine (R03174, EC 2.3.1.168). Catalysed by 2-oxoisovalerate dehydrogenase E2 component (dihydrolipoyl transacylase): O5Y_18530, O5Y_28680.
- D-Fructose <=> D-Fructose 6-phosphate. ATP + D-Fructose <=> ADP + D-Fructose 6-phosphate (R00760, EC 2.7.1.4). Catalysed by fructokinase: O5Y_16940.
- D-Fructose 1-phosphate <=> Glycerone phosphate. D-Fructose 1-phosphate <=> Glycerone phosphate + D-Glyceraldehyde (R02568, EC 4.1.2.13). Catalysed by fructose-bisphosphate aldolase, class II: O5Y_06660.
- D-Fructose 1-phosphate <=> D-Fructose 1,6-bisphosphate. ATP + D-Fructose 1-phosphate <=> ADP + D-Fructose 1,6-bisphosphate (R13203, EC 2.7.1.56). Catalysed by 1-phosphofructokinase: O5Y_12740.
- D-Fructose <=> D-Fructose 1-phosphate. Protein N(pi)-phospho-L-histidine + D-Fructose <=> Protein histidine + D-Fructose 1-phosphate (R03232, EC 2.7.1.202). Catalysed by fructose PTS system EIIBC or EIIC component: O5Y_12735.
- alpha-D-Glucose <=> beta-D-Glucose (R01602, EC 5.1.3.3). Catalysed by aldose 1-epimerase: O5Y_21755.
- beta-D-Glucose <=> beta-D-Glucose 6-phosphate. ATP + beta-D-Glucose <=> ADP + beta-D-Glucose 6-phosphate (R01600, EC 2.7.1.2). Catalysed by glucokinase: O5Y_04235, O5Y_05000, O5Y_16405.
- beta-D-Glucose <=> beta-D-Glucose 6-phosphate. Polyphosphate + beta-D-Glucose <=> Polyphosphate + beta-D-Glucose 6-phosphate (R02187, EC 2.7.1.63). Catalysed by polyphosphate glucokinase: O5Y_12965.
- alpha-D-Glucose 6-phosphate <=> alpha-D-Glucose. Protein N(pi)-phospho-L-histidine + D-Glucose <=> Protein histidine + alpha-D-Glucose 6-phosphate (R02738, EC 2.7.1.199). Catalysed by sugar PTS system EIIA component: O5Y_18410.
- CTP <=> CMP. CTP + H2O <=> CMP + Diphosphate (R00515, EC 3.6.1.9, 3.6.1.-). Catalysed by nucleoside triphosphate diphosphatase: O5Y_20145; nucleoside triphosphate pyrophosphatase: O5Y_10165.
- CMP <=> Cytidine. CMP + H2O <=> Cytidine + Orthophosphate (R00511, EC 3.1.3.5). Catalysed by 5'-nucleotidase: O5Y_01490, O5Y_06745; 5'-nucleotidase: O5Y_06870.
- Cytidine <=> Uridine. Cytidine + H2O <=> Uridine + Ammonia (R01878, EC 3.5.4.5). Catalysed by cytidine deaminase: O5Y_09835.
- Uracil <=> Cytosine. Cytosine + H2O <=> Uracil + Ammonia (R00974, EC 3.5.4.1). Catalysed by cytosine/creatinine deaminase: O5Y_25190.
- Barbiturate <=> 3-Oxo-3-ureidopropanoate. Barbiturate + H2O <=> 3-Oxo-3-ureidopropanoate (R02139, EC 3.5.2.1). Catalysed by barbiturase: O5Y_28310.
- 3-Oxo-3-ureidopropanoate <=> Malonate. 3-Oxo-3-ureidopropanoate + H2O <=> Malonate + Urea (R07629, EC 3.5.1.95). Catalysed by ureidomalonase: O5Y_28305.
- CMP <=> Cytidine. ATP + Cytidine <=> ADP + CMP (R00513, EC 2.7.1.48). Catalysed by uridine kinase: O5Y_06430, O5Y_06445.
- CMP <=> Cytidine. UTP + Cytidine <=> UDP + CMP (R00516). Catalysed by uridine kinase: O5Y_06430, O5Y_06445.
- CMP <=> Cytidine. GTP + Cytidine <=> GDP + CMP (R00517, EC 2.7.1.48). Catalysed by uridine kinase: O5Y_06430, O5Y_06445.
- CMP <=> Cytidine. dATP + Cytidine <=> dADP + CMP (R01548). Catalysed by uridine kinase: O5Y_06430, O5Y_06445.
- CMP <=> Cytidine. dGTP + Cytidine <=> dGDP + CMP (R02091). Catalysed by uridine kinase: O5Y_06430, O5Y_06445.
- CMP <=> Cytidine. dCTP + Cytidine <=> dCDP + CMP (R02371). Catalysed by uridine kinase: O5Y_06430, O5Y_06445.
- CMP <=> Cytidine. dUTP + Cytidine <=> dUDP + CMP (R02372). Catalysed by uridine kinase: O5Y_06430, O5Y_06445.
- CDP <=> CMP. ATP + CMP <=> ADP + CDP (R00512, EC 2.7.4.25). Catalysed by CMP/dCMP kinase: cmk (O5Y_14990).
- dCTP <=> dUTP. dCTP + H2O <=> dUTP + Ammonia (R02325, EC 3.5.4.13). Catalysed by dCTP deaminase: dcd (O5Y_05840).
- dUDP <=> dUMP. ATP + dUMP <=> ADP + dUDP (R02098, EC 2.7.4.9). Catalysed by dTMP kinase: O5Y_10355.
- D-Serine <=> Pyruvate. D-Serine <=> Pyruvate + Ammonia (R00221, EC 4.3.1.18). Catalysed by D-serine dehydratase: O5Y_04445.
- L-Serine <=> Dehydroalanine. L-Serine <=> Dehydroalanine + H2O (R00590, EC 4.3.1.17). Catalysed by L-serine dehydratase: O5Y_11780, O5Y_28120.
- L-Serine <=> L-Cysteine. L-Serine + Hydrogen sulfide <=> L-Cysteine + H2O (R00891, EC 4.2.1.22). Catalysed by cystathionine beta-synthase: O5Y_19970.
- L-Serine <=> 5,10-Methylenetetrahydromethanopterin. L-Serine + 5,6,7,8-Tetrahydromethanopterin <=> 5,10-Methylenetetrahydromethanopterin + Glycine + H2O (R09099, EC 2.1.2.1). Catalysed by glycine hydroxymethyltransferase: O5Y_18155, glyA.
- Chitobiose <=> N-Acetyl-D-glucosamine. Chitobiose + H2O <=> 2 N-Acetyl-D-glucosamine (R00022, EC 3.2.1.52). Catalysed by beta-N-acetylhexosaminidase: O5Y_05060.
- Uroporphyrinogen I <=> Coproporphyrinogen I. Uroporphyrinogen I <=> Coproporphyrinogen I + 4 CO2 (R04972, EC 4.1.1.37). Catalysed by uroporphyrinogen decarboxylase: hemE.
- Protoporphyrin <=> Magnesium protoporphyrin. ATP + Protoporphyrin + Magnesium cation + H2O <=> ADP + Orthophosphate + Magnesium protoporphyrin + 2 H+ (R03877, EC 6.6.1.1). Catalysed by magnesium chelatase subunit D: O5Y_11955; magnesium chelatase subunit I: O5Y_20745.
- Heme <=> Heme O. Heme + H2O + trans,trans-Farnesyl diphosphate <=> Heme O + Diphosphate (R07411, EC 2.5.1.141). Catalysed by heme o synthase: O5Y_13950.
- Heme O <=> Heme A. Heme O + H2O + 2 Acceptor <=> Heme A + 2 Reduced acceptor (R07412, EC 1.17.99.9). Catalysed by heme a synthase: O5Y_13965.
- Heme <=> Biliverdin. Heme + 6 Reduced ferredoxin + 3 Oxygen + 6 H+ <=> Biliverdin + Fe2+ + CO + 6 Oxidized ferredoxin + 3 H2O (R11579, EC 1.14.15.20). Catalysed by heme oxygenase (biliverdin-producing, ferredoxin): O5Y_14730.
- Hydroxyproline <=> L-1-Pyrroline-3-hydroxy-5-carboxylate. Hydroxyproline + NAD+ <=> L-1-Pyrroline-3-hydroxy-5-carboxylate + NADH + H+ (R03291, EC 1.5.1.2). Catalysed by pyrroline-5-carboxylate reductase: O5Y_07800.
- Hydroxyproline <=> L-1-Pyrroline-3-hydroxy-5-carboxylate. Hydroxyproline + NADP+ <=> L-1-Pyrroline-3-hydroxy-5-carboxylate + NADPH + H+ (R03293, EC 1.5.1.2). Catalysed by pyrroline-5-carboxylate reductase: O5Y_07800.
- alpha-D-Ribose 1-phosphate <=> D-Ribose 5-phosphate (R01057, EC 5.4.2.2). Catalysed by phosphoglucomutase: O5Y_10880.
- UMP <=> UTP. UTP + H2O <=> UMP + Diphosphate (R00662, EC 3.6.1.9, 3.6.1.-). Catalysed by nucleoside triphosphate diphosphatase: O5Y_20145; nucleoside triphosphate pyrophosphatase: O5Y_10165.
- UMP <=> Uridine. UMP + H2O <=> Uridine + Orthophosphate (R00963, EC 3.1.3.5). Catalysed by 5'-nucleotidase: O5Y_01490, O5Y_06745; 5'-nucleotidase: O5Y_06870.
- UMP <=> Uracil. UMP + Diphosphate <=> Uracil + 5-Phospho-alpha-D-ribose 1-diphosphate (R00966, EC 2.4.2.9). Catalysed by uracil phosphoribosyltransferase: O5Y_09875, O5Y_28315; pyrimidine operon attenuation protein / uracil phosphoribosyltransferase: O5Y_13715.
- UMP <=> Uridine. UTP + Uridine <=> UDP + UMP (R00967). Catalysed by uridine kinase: O5Y_06430, O5Y_06445.
- UMP <=> Uridine. GTP + Uridine <=> GDP + UMP (R00968, EC 2.7.1.48). Catalysed by uridine kinase: O5Y_06430, O5Y_06445.
- UMP <=> Uridine. ITP + Uridine <=> IDP + UMP (R00970). Catalysed by uridine kinase: O5Y_06430, O5Y_06445.
- UMP <=> Uridine. dGTP + Uridine <=> dGDP + UMP (R01880). Catalysed by uridine kinase: O5Y_06430, O5Y_06445.
- UMP <=> Uridine. dTTP + Uridine <=> dTDP + UMP (R02097). Catalysed by uridine kinase: O5Y_06430, O5Y_06445.
- UMP <=> Uridine. dCTP + Uridine <=> dCDP + UMP (R02327). Catalysed by uridine kinase: O5Y_06430, O5Y_06445.
- UMP <=> Uridine. dUTP + Uridine <=> dUDP + UMP (R02332). Catalysed by uridine kinase: O5Y_06430, O5Y_06445.
- Thiamin diphosphate <=> Thiamin monophosphate. Thiamin diphosphate + H2O <=> Thiamin monophosphate + Orthophosphate (R00615, EC 3.6.1.-). Catalysed by ribosome biogenesis GTPase / thiamine phosphate phosphatase: O5Y_01270, O5Y_10425.
- Thiamin diphosphate <=> Thiamin triphosphate. Thiamin diphosphate + ADP <=> Thiamin triphosphate + AMP (R11319, EC 2.7.4.3). Catalysed by adenylate kinase: adk.
- 1-Phosphatidyl-D-myo-inositol <=> Inositol 1-phosphate. 1-Phosphatidyl-D-myo-inositol + H2O <=> Inositol 1-phosphate + 1,2-Diacyl-sn-glycerol (R03332, EC 3.1.4.3). Catalysed by phospholipase C: O5Y_27190.
- Inositol 1-phosphate <=> myo-Inositol. Inositol 1-phosphate + H2O <=> myo-Inositol + Orthophosphate (R01185, EC 3.1.3.25). Catalysed by myo-inositol-1(or 4)-monophosphatase: O5Y_12970, O5Y_15715.
- myo-Inositol <=> 2,4,6/3,5-Pentahydroxycyclohexanone. myo-Inositol + NAD+ <=> 2,4,6/3,5-Pentahydroxycyclohexanone + NADH + H+ (R01183, EC 1.1.1.18). Catalysed by myo-inositol 2-dehydrogenase / D-chiro-inositol 1-dehydrogenase: O5Y_04225, O5Y_09685, O5Y_09750, O5Y_09765, O5Y_09800.
- 2,4,6/3,5-Pentahydroxycyclohexanone <=> 3D-3,5/4-Trihydroxycyclohexane-1,2-dione. 2,4,6/3,5-Pentahydroxycyclohexanone <=> 3D-3,5/4-Trihydroxycyclohexane-1,2-dione + H2O (R02782, EC 4.2.1.44). Catalysed by inosose dehydratase: O5Y_09690, O5Y_09795.
- 3D-3,5/4-Trihydroxycyclohexane-1,2-dione <=> 5-Deoxy-D-glucuronate. 3D-3,5/4-Trihydroxycyclohexane-1,2-dione + H2O <=> 5-Deoxy-D-glucuronate (R08603, EC 3.7.1.22). Catalysed by 3D-(3,5/4)-trihydroxycyclohexane-1,2-dione acylhydrolase (decyclizing): O5Y_09695.
- 5-Deoxy-D-glucuronate <=> 2-Deoxy-5-keto-D-gluconic acid (R08503, EC 5.3.1.30). Catalysed by 5-deoxy-glucuronate isomerase: O5Y_09700.
- 1-Phosphatidyl-D-myo-inositol <=> Phosphatidyl-myo-inositol monomannoside. GDP-D-mannose + 1-Phosphatidyl-D-myo-inositol <=> GDP + Phosphatidyl-myo-inositol monomannoside (R12038, EC 2.4.1.345). Catalysed by phosphatidyl-myo-inositol alpha-mannosyltransferase: O5Y_13250.
- Phosphatidyl-myo-inositol monomannoside <=> Triacylated phosphatidyl-myo-inositol monomannoside. Acyl-CoA + Phosphatidyl-myo-inositol monomannoside <=> CoA + Triacylated phosphatidyl-myo-inositol monomannoside (R12039, EC 2.3.1.265). Catalysed by phosphatidylinositol dimannoside acyltransferase: O5Y_13245.
- Triacylated phosphatidyl-myo-inositol monomannoside <=> Triacylated phosphatidyl-myo-inositol dimannoside. GDP-D-mannose + Triacylated phosphatidyl-myo-inositol monomannoside <=> GDP + Triacylated phosphatidyl-myo-inositol dimannoside (R12041, EC 2.4.1.346). Catalysed by phosphatidyl-myo-inositol dimannoside synthase: O5Y_16435.
- Phosphatidyl-myo-inositol monomannoside <=> Phosphatidyl-myo-inositol dimannoside. GDP-D-mannose + Phosphatidyl-myo-inositol monomannoside <=> GDP + Phosphatidyl-myo-inositol dimannoside (R12040, EC 2.4.1.346). Catalysed by phosphatidyl-myo-inositol dimannoside synthase: O5Y_16435.
- Phosphatidyl-myo-inositol dimannoside <=> Triacylated phosphatidyl-myo-inositol dimannoside. Acyl-CoA + Phosphatidyl-myo-inositol dimannoside <=> CoA + Triacylated phosphatidyl-myo-inositol dimannoside (R12042, EC 2.3.1.265). Catalysed by phosphatidylinositol dimannoside acyltransferase: O5Y_13245.
- Menaquinone <=> Menaquinol. Menaquinone + H+ + NADH <=> Menaquinol + NAD+ (R02964, EC 1.6.5.2). Catalysed by NAD(P)H dehydrogenase (quinone): O5Y_09420; NAD(P)H dehydrogenase (quinone): O5Y_07325, O5Y_20910, O5Y_27210, O5Y_28260.
- 4-Hydroxybenzoate <=> 4-Hydroxybenzaldehyde. 4-Hydroxybenzaldehyde + NAD+ + H2O <=> 4-Hydroxybenzoate + NADH + H+ (R01293, EC 1.2.1.28). Catalysed by benzaldehyde dehydrogenase (NAD): O5Y_26650.
- 4-Hydroxybenzoate <=> 3,4-Dihydroxybenzoate. 4-Hydroxybenzoate + Oxygen + NADPH + H+ <=> 3,4-Dihydroxybenzoate + NADP+ + H2O (R01298, EC 1.14.13.2). Catalysed by p-hydroxybenzoate 3-monooxygenase: O5Y_26630.
- 2-Polyprenyl-6-methoxy-1,4-benzoquinone <=> 2-Polyprenyl-3-methyl-6-methoxy-1,4-benzoquinone. 2-Polyprenyl-6-methoxy-1,4-benzoquinone + S-Adenosyl-L-methionine <=> 2-Polyprenyl-3-methyl-6-methoxy-1,4-benzoquinone + S-Adenosyl-L-homocysteine (R08774). Catalysed by demethylmenaquinone methyltransferase / 2-methoxy-6-polyprenyl-1,4-benzoquinol methylase: ubiE.
- Links Ubiquinol and Ubiquinone. 2 Ubiquinol + Oxygen + 4 H+ <=> 2 Ubiquinone + 2 H2O + 4 H+ (R11325, EC 7.1.1.7). Catalysed by cytochrome bd ubiquinol oxidase subunit I: O5Y_22825; cytochrome bd ubiquinol oxidase subunit II: O5Y_22820.
- meso-2,6-Diaminoheptanedioate <=> UDP-N-acetylmuramoyl-L-alanyl-gamma-D-glutamyl-meso-2,6-diaminopimelate. ATP + UDP-N-acetylmuramoyl-L-alanyl-D-glutamate + meso-2,6-Diaminoheptanedioate <=> ADP + Orthophosphate + UDP-N-acetylmuramoyl-L-alanyl-gamma-D-glutamyl-meso-2,6-diaminopimelate (R02788, EC 6.3.2.13). Catalysed by UDP-N-acetylmuramoyl-L-alanyl-D-glutamate--2,6-diaminopimelate ligase: murE (O5Y_16295).
- UDP-N-acetylmuramoyl-L-alanyl-gamma-D-glutamyl-meso-2,6-diaminopimelate <=> UDP-N-acetylmuramoyl-L-alanyl-D-glutamyl-6-carboxy-L-lysyl-D-alanyl-D-alanine. ATP + UDP-N-acetylmuramoyl-L-alanyl-gamma-D-glutamyl-meso-2,6-diaminopimelate + D-Alanyl-D-alanine <=> ADP + Orthophosphate + UDP-N-acetylmuramoyl-L-alanyl-D-glutamyl-6-carboxy-L-lysyl-D-alanyl-D-alanine (R04617, EC 6.3.2.10). Catalysed by UDP-N-acetylmuramoyl-tripeptide--D-alanyl-D-alanine ligase: O5Y_16290.
- UDP-N-acetylmuramoyl-L-alanyl-D-glutamyl-6-carboxy-L-lysyl-D-alanyl-D-alanine <=> Undecaprenyl-diphospho-N-acetylmuramoyl-L-alanyl-D-glutamyl-meso-2,6-diaminopimeloyl-D-alanyl-D-alanine. UDP-N-acetylmuramoyl-L-alanyl-D-glutamyl-6-carboxy-L-lysyl-D-alanyl-D-alanine + di-trans,poly-cis-Undecaprenyl phosphate <=> UMP + Undecaprenyl-diphospho-N-acetylmuramoyl-L-alanyl-D-glutamyl-meso-2,6-diaminopimeloyl-D-alanyl-D-alanine (R05630, EC 2.7.8.13). Catalysed by phospho-N-acetylmuramoyl-pentapeptide-transferase: mraY1 (O5Y_16285), mraY2 (O5Y_18340).
- Undecaprenyl-diphospho-N-acetylmuramoyl-L-alanyl-D-glutamyl-meso-2,6-diaminopimeloyl-D-alanyl-D-alanine <=> Undecaprenyl-diphospho-N-acetylmuramoyl-(N-acetylglucosamine)-L-alanyl-D-glutamyl-meso-2,6-diaminopimeloyl-D-alanyl-D-alanine. Undecaprenyl-diphospho-N-acetylmuramoyl-L-alanyl-D-glutamyl-meso-2,6-diaminopimeloyl-D-alanyl-D-alanine + UDP-N-acetyl-alpha-D-glucosamine <=> Undecaprenyl-diphospho-N-acetylmuramoyl-(N-acetylglucosamine)-L-alanyl-D-glutamyl-meso-2,6-diaminopimeloyl-D-alanyl-D-alanine + UDP (R05032, EC 2.4.1.227). Catalysed by UDP-N-acetylglucosamine--N-acetylmuramyl-(pentapeptide) pyrophosphoryl-undecaprenol N-acetylglucosamine transferase: murG (O5Y_16270).
- UDP-glucose <=> D-Glucose 1-phosphate. UDP-glucose + H2O <=> UMP + D-Glucose 1-phosphate (R00287, EC 3.6.1.9). Catalysed by nucleoside triphosphate diphosphatase: O5Y_20145.
- Sucrose <=> D-Glucose + D-Fructose. Sucrose + H2O <=> D-Fructose + D-Glucose (R00801, EC 3.2.1.20). Catalysed by alpha-glucosidase: O5Y_17695.
- alpha,alpha-Trehalose <=> D-Glucose. alpha,alpha-Trehalose + H2O <=> 2 D-Glucose (R00010, EC 3.2.1.28). Catalysed by alpha,alpha-trehalase: O5Y_17335.
- UDP-glucose <=> alpha,alpha'-Trehalose 6-phosphate. UDP-glucose + alpha-D-Glucose 6-phosphate <=> UDP + alpha,alpha'-Trehalose 6-phosphate (R02737, EC 2.4.1.15). Catalysed by trehalose 6-phosphate synthase: O5Y_04335, O5Y_05995.
- alpha,alpha'-Trehalose 6-phosphate <=> alpha,alpha-Trehalose. alpha,alpha'-Trehalose 6-phosphate + H2O <=> alpha,alpha-Trehalose + Orthophosphate (R02778, EC 3.1.3.12). Catalysed by trehalose 6-phosphate phosphatase: O5Y_13420.
- Cellobiose <=> D-Glucose. Cellobiose + H2O <=> 2 D-Glucose (R00306, EC 3.2.1.21). Catalysed by beta-glucosidase: O5Y_17595; beta-glucosidase: O5Y_13185, O5Y_15770.
- Cellodextrin <=> Cellobiose. Cellodextrin + (n-2) H2O <=> (n-2) D-Glucose + Cellobiose (R02887, EC 3.2.1.21). Catalysed by beta-glucosidase: O5Y_17595; beta-glucosidase: O5Y_13185, O5Y_15770.
- beta-D-Glucoside <=> D-Glucose. beta-D-Glucoside + H2O <=> D-Glucose + ROH (R03527, EC 3.2.1.21). Catalysed by beta-glucosidase: O5Y_17595; beta-glucosidase: O5Y_13185, O5Y_15770.
- D-Glucuronolactone <=> D-Glucarate. D-Glucuronolactone + NAD+ + 2 H2O <=> D-Glucarate + NADH + H+ (R02957, EC 1.2.1.3). Catalysed by aldehyde dehydrogenase (NAD+): O5Y_04985, O5Y_15585, O5Y_23385, O5Y_27370.
- 2,5-Dioxopentanoate <=> 2-Oxoglutarate. 2,5-Dioxopentanoate + NAD+ + H2O <=> 2-Oxoglutarate + NADH + H+ (R11768, EC 1.2.1.-). Catalysed by alpha-ketoglutaric semialdehyde dehydrogenase: O5Y_26535.
- O-Succinyl-L-homoserine <=> 2-Oxobutanoate. O-Succinyl-L-homoserine + H2O <=> 2-Oxobutanoate + Succinate + Ammonia (R00999, EC 2.5.1.48). Catalysed by cystathionine gamma-synthase: O5Y_19965.
- O-Succinyl-L-homoserine <=> L-Homocysteine. O-Succinyl-L-homoserine + Hydrogen sulfide <=> L-Homocysteine + Succinate (R01288, EC 2.5.1.48, 2.5.1.-). Catalysed by cystathionine gamma-synthase: O5Y_19965; O-succinylhomoserine sulfhydrylase: O5Y_06835.
- Indole-3-acetaldehyde <=> Indole-3-acetate. Indole-3-acetaldehyde + NAD+ + H2O <=> Indole-3-acetate + NADH + H+ (R02678, EC 1.2.1.3). Catalysed by aldehyde dehydrogenase (NAD+): O5Y_04985, O5Y_15585, O5Y_23385, O5Y_27370.
- (Indol-3-yl)acetamide <=> Indole-3-acetate. (Indol-3-yl)acetamide + H2O <=> Indole-3-acetate + Ammonia (R03096, EC 3.5.1.4). Catalysed by amidase: O5Y_00745, amiE, O5Y_17190, O5Y_17900, O5Y_23700, O5Y_25815, O5Y_27290, O5Y_27750, O5Y_27795, O5Y_28375, O5Y_28510.
- (Indol-3-yl)acetamide <=> 3-Indoleacetonitrile. (Indol-3-yl)acetamide <=> 3-Indoleacetonitrile + H2O (R04020, EC 4.2.1.84). Catalysed by nitrile hydratase subunit alpha: O5Y_28515; nitrile hydratase subunit beta: O5Y_28520.
- Phenylacetyl-CoA <=> Phenylacetic acid. Phenylacetyl-CoA + H2O <=> Phenylacetic acid + CoA (R09840, EC 3.1.2.-). Catalysed by acyl-CoA thioesterase: O5Y_26495.
- 3-Oxoadipate <=> 2-Maleylacetate. 3-Oxoadipate + NAD+ <=> 2-Maleylacetate + NADH + H+ (R02988, EC 1.3.1.32). Catalysed by maleylacetate reductase: O5Y_03880, O5Y_27865.
- 3-Oxoadipate <=> 2-Maleylacetate. 3-Oxoadipate + NADP+ <=> 2-Maleylacetate + NADPH + H+ (R02989, EC 1.3.1.32). Catalysed by maleylacetate reductase: O5Y_03880, O5Y_27865.
- 3,4-Dihydroxyphenylacetaldehyde <=> 3,4-Dihydroxyphenylacetate. 3,4-Dihydroxyphenylacetaldehyde + NAD+ + H2O <=> 3,4-Dihydroxyphenylacetate + NADH + H+ (R03300, EC 1.2.1.39). Catalysed by phenylacetaldehyde dehydrogenase: O5Y_08730.
- L-Formylkynurenine <=> Formylanthranilate. L-Formylkynurenine + H2O <=> Formylanthranilate + L-Alanine (R03936, EC 3.7.1.3). Catalysed by kynureninase: O5Y_26025.
- Formylanthranilate <=> Anthranilate. Formylanthranilate + H2O <=> Formate + Anthranilate (R00988, EC 3.5.1.9). Catalysed by arylformamidase: O5Y_26030.
- Anthranilate <=> L-Kynurenine. L-Kynurenine + H2O <=> Anthranilate + L-Alanine (R00987, EC 3.7.1.3). Catalysed by kynureninase: O5Y_26025.
- 3-Hydroxyanthranilate <=> Cinnavalininate. 2 3-Hydroxyanthranilate + 4 Oxygen <=> Cinnavalininate + 2 Superoxide + 2 Hydrogen peroxide + 2 H+ (R02670, EC 1.11.1.21, 1.11.1.6). Catalysed by catalase: O5Y_02135, O5Y_27480; catalase-peroxidase: O5Y_05620.
- Nicotinate D-ribonucleotide <=> Nicotinate. Nicotinate D-ribonucleotide + Diphosphate + ADP + Orthophosphate <=> Nicotinate + 5-Phospho-alpha-D-ribose 1-diphosphate + ATP + H2O + H+ (R01724, EC 6.3.4.21). Catalysed by nicotinate phosphoribosyltransferase: O5Y_18000.
- Nicotinate <=> Nicotinamide. Nicotinamide + H2O <=> Nicotinate + Ammonia (R01268, EC 3.5.1.19). Catalysed by nicotinamidase/pyrazinamidase: O5Y_18005.
- Nicotinate D-ribonucleotide <=> Deamino-NAD+. Deamino-NAD+ + H2O <=> AMP + Nicotinate D-ribonucleotide (R03004, EC 3.6.1.22, 3.6.1.9). Catalysed by NAD+ diphosphatase: nudC (O5Y_10630); nucleoside triphosphate diphosphatase: O5Y_20145.
- Nicotinate D-ribonucleotide <=> Nicotinate D-ribonucleoside. Nicotinate D-ribonucleotide + H2O <=> Nicotinate D-ribonucleoside + Orthophosphate (R03346, EC 3.1.3.5). Catalysed by 5'-nucleotidase: O5Y_01490, O5Y_06745; 5'-nucleotidase: O5Y_06870.
- Nicotinate D-ribonucleoside <=> Nicotinate. Nicotinate D-ribonucleoside + Orthophosphate <=> Nicotinate + alpha-D-Ribose 1-phosphate + H+ (R02295, EC 2.4.2.1). Catalysed by purine-nucleoside phosphorylase: O5Y_09885.
- NAD+ <=> NADP+. ATP + NAD+ <=> ADP + NADP+ (R00104, EC 2.7.1.23). Catalysed by NAD+ kinase: ppnK (O5Y_15045).
- NAD+ <=> NADP+. NADPH + NAD+ <=> NADP+ + NADH (R00112, EC 1.6.1.1). Catalysed by NAD(P) transhydrogenase: O5Y_22385.
- NAD+ <=> NADP+. NADPH + NAD+ + H+ <=> NADP+ + NADH + H+ (R13176, EC 7.1.1.1). Catalysed by proton-translocating NAD(P)+ transhydrogenase subunit alpha: O5Y_18550, O5Y_18555; proton-translocating NAD(P)+ transhydrogenase subunit beta: O5Y_18545.
- dGDP <=> dGTP. dGTP + Pyruvate <=> dGDP + Phosphoenolpyruvate (R01858, EC 2.7.1.40). Catalysed by pyruvate kinase: O5Y_15405.
- dGDP <=> dGMP. ATP + dGMP <=> ADP + dGDP (R02090, EC 2.7.4.8). Catalysed by guanylate kinase: gmk.

The pathway described above: Metabolic pathways - Rhodococcus erythropolis CCM2595
KEGG pathway rey01100
